myo-inositol degradation I in an organism or community that the file does not name
Subsystem of SRR22360846_bin.1 (ParkinsonLab/Chicken_microbiome), a genome-scale metabolic model of an organism or community that the file does not name. It holds 4 reactions and 2 genes.

1. 2-Deoxy-5-keto-D-gluconic acid 6-phosphate Dihydroxyacetone phosphate-lyase (rxn01176_c0), EC 4.1.2.29
   DKHP <=> 3-Oxopropanoate + Glycerone-phosphate  (cytosol)
   Genes: k141_15270_52773_51964

2. 3-Oxopropanoate:NAD+ oxidoreductase (decarboxylating, CoA-acetylating) (rxn00501_c0), EC 1.2.1.18
   NAD + CoA + 3-Oxopropanoate => NADH + Acetyl-CoA + CO2  (cytosol)
   Genes: k141_73194_12481_11060

3. 3-Oxopropanoate:NADP+ oxidoreductase (decarboxylating, CoA-acetylating) (rxn00502_c0), EC 1.2.1.18
   CoA + NADP + 3-Oxopropanoate => Acetyl-CoA + NADPH + CO2  (cytosol)
   Genes: k141_73194_12481_11060

4. 3-oxopropanoate:NADP+ oxidoreductase (CoA-malonylating) (rxn00532_c0), EC 1.2.1.18
   CoA + NADP + 3-Oxopropanoate <=> H+ + NADPH + Malonyl-CoA  (cytosol)
   Genes: k141_73194_12481_11060

Genes: k141_73194_12481_11060, k141_15270_52773_51964